59620.0 (lanl/friendlyNets): Exchange and demand reactions
Organism: uncultured Clostridium sp.
132 reactions.

Boundary reactions, extracellular space, both ways: H+; Adenosine; Fumarate; Nitrite; Urea; Galactose; Succinate; L-methionine R-oxide; Pb; Xylose; L-alanylglycine; Deoxyuridine; ala-L-Thr-L; PPi; ala-L-glu-L; Salicin; L-Proline; Na+; Cd2+; Cbl; L-Lysine; Cadaverine; Inosine; GLUM; D-Fructose; Glycerol-3-phosphate; L-Glutamate; Cytidine; Ca2+; Cu2+; L-Leucine; Thymidine; D-Mannitol; chromate; Cys-Gly; (R)-3-Hydroxybutanoate; NH3; L-Arginine; Ornithine; Ni2+; hexanesulfonate; Maltose; K+; Nicotinamide ribonucleotide; Glycerol; Gly-Met; Phosphate; L-Methionine; Deoxyadenosine; Zn2+; Uridine; ala-L-asp-L; Deoxycytidine; Sucrose; Melibiose; ethanesulfonate; Dulcose; Taurine; Gly-Phe; Spermidine; D-Methionine; L-Aspartate; N-Acetyl-D-glucosamine; L-Alanine; Gly-Cys; Ursin; Deoxyguanosine; Putrescine; XAN; Gly-Gln; Riboflavin; Deoxyinosine; L-Arabinose; Amylotriose; Sorbitol; Vitamin B12r; Heme; D-Alanine; Molybdate; D-Mannose; Fe2+; Thyminose; Isethionate; butanesulfonate; L-Tryptophan; Formate; Gly-Tyr; Co2+; Phosphonate; L-Methionine S-oxide; Hg2+; Ala-Leu; L-Cysteate; gly-asp-L; D-Glucose; MOPS; TRHL; D-Ribose; Sulfoacetate; gly-pro-L; Mg; Maltohexaose; Gly-Leu; L-Isoleucine; BIOT; Vitamin B12; gly-glu-L; methanesulfonate; Ala-Gln; Uracil; L-Glutamine; met-L-ala-L; L-Valine; gly-asn-L; Ala-His; Thiamin; CELB; Calomide; Ala-Ala; N-Acetylmuramate; Cl-; H2O; fe3; O2; CO2.

Boundary reactions, cytosol, leaves the system: Biomass; glycogen(n-1); S-Adenosyl-4-methylthio-2-oxobutanoate.

Boundary reactions, extracellular space, enters the system: Mn2+; GSH; 1,2-Diacyl-sn-glycerol dioctadecanoyl.

Boundary reactions, extracellular space, leaves the system: 7-8-Diaminononanoate.